One subsystem of Hyphomicrobium-nitrativorans (paromita98/RECONSTRUCTION-OF-GENOME-SCALE-METABOLIC-MODEL), a genome-scale metabolic model of Hyphomicrobium nitrativorans: 4 reactions and 3 genes.

1. glutamine synthetase, putative, EC 6.3.1.2
   NH3 + ATP + Undecaprenyl-diphospho-N-acetylmuramoyl-(N-acetylglucosamine)-L-alanyl-D-glutamyl-L-lysyl-D-alanyl-D-alanine → H+ + ADP + Phosphate + Undecaprenyl-diphospho-N-acetylmuramoyl-(N-acetylglucosamine)-L-alanyl-D-glutaminyl-L-lysyl-D-alanyl-D-alanine  (cytosol)
   Genes: NC_022997_1_2035899_2034517 or NC_022997_1_2341711_2340413

2. glutamine synthetase, putative, EC 6.3.1.2
   NH3 + ATP + Undecaprenyl-diphospho-N-acetylmuramoyl--N-acetylglucosamine-L-ala-D-glu-meso-2-6-diaminopimeloyl-D-ala-D-ala → H+ + ADP + Phosphate + Undecaprenyl-diphospho-N-acetylmuramoyl-(N-acetylglucosamine)-L-alanyl-D-glutaminyl-meso-2,6-diaminopimeloyl-D-alanyl-D-alanine  (cytosol)
   Genes: NC_022997_1_2035899_2034517 or NC_022997_1_2341711_2340413

3. L-Glutamate:ammonia ligase (ADP-forming), EC 6.3.1.2
   NH3 + ATP + L-Glutamate → H+ + ADP + Phosphate + L-Glutamine  (cytosol)
   Genes: NC_022997_1_2035899_2034517 or NC_022997_1_2341711_2340413

4. L-Glutamate:ferredoxin oxidoreductase (transaminating), EC 1.4.7.1
   2 H+ + 2-Oxoglutarate + L-Glutamine + 2 Reducedferredoxin → 2 L-Glutamate + 2 Oxidizedferredoxin  (cytosol)
   Genes: NC_022997_1_3198374_3203107

Subsystem: ammonia assimilation cycle II